One subsystem of 645463.57.PATRIC.KEGGprot.bhi (csbl/cdifficile_diet_interactions), a genome-scale metabolic model of an organism or community that the file does not name: 15 reactions and 36 genes.
The model file names no subsystems; reactions are grouped by the subsystem or pathway that their identifiers have in BiGG, VMH, KEGG or MetaCyc, so a group may be only a fragment of its pathway.
Gene identifiers with a prefix, such as tep:TepRe1_2041, appear to be sequence matches in KEGG and can belong to other species.

- Phenylpyruvate + L-Glutamate ⇌ L-Phenylalanine + 2-Oxoglutarate in the cytosol. Phenylalanine Transaminase (EC 2.6.1.1, 2.6.1.5, 2.6.1.57), encoded by tep:TepRe1_2041 or cdc:CD196_2223 or mdv:C5Q96_00430 or cdf:CD630_01070 or cdf:CD630_13390 or cdf:CD630_15490 or pdc:CDIF630_03092 or cdc:CD196_2064.
- O2 + L-Phenylalanine → H2O + CO2 + 2-Phenylacetamide in the cytosol. L-phenylalanine:oxygen oxidoreductase (decarboxylating) (EC 1.11.1.21, 1.11.1.7, 1.13.12.9), no gene assigned.
- 2-Phenylacetamide + H2O + H+ ⇌ PACT + NH3 in the cytosol. 2-phenylacetamide amidohydrolase (EC 3.5.1.4), encoded by fbt:D770_25305 or lagg:B0E33_10030 or vei:Veis_0353.
- ATP + CoA + PACT → Phenylacetyl-CoA + PPi + AMP + 2 H+ in the cytosol. Phenylacetate-Coa Ligase (EC 6.2.1.30), encoded by dba:Dbac_1405 or dwd:DSCW_47150 or dalk:DSCA_28400.
- Hippurate + H2O ⇌ Glycine + Benzoate in the cytosol. N-Benzoylglycine amidohydrolase (EC 3.5.1.32), encoded by neo:CYG48_17335 or cpau:EHF44_05290 or rjg:CCGE525_33350 or ngl:RG1141_CH37520 or ngg:RG540_CH38170 or sht:KO02_09355 or ear:CCG31310 or bage:BADSM9389_38660 or bapi:BBC0122_000750 or cjj:CJJ81176_1004 or roy:G3A56_12125.
- (3S)-3-Hydroxyadipyl-CoA + NAD ⇌ 3-Oxoadipyl-CoA + NADH + H+ in the cytosol. 3-Hydroxyadipyl-Coa Dehydrogenase (EC 1.1.1.157, 1.1.1.35), encoded by cdf:CD630_10580.
- Acetyl-CoA + Succinyl-CoA ⇌ 3-Oxoadipyl-CoA + CoA in the cytosol. Succinyl-CoA:acetyl-CoA C-acyltransferase (EC 2.3.1.-, 2.3.1.16, 2.3.1.174), no gene assigned.
- O2 + Phenylpyruvate → 2-Hydroxyphenylacetate + CO2 in the cytosol. Phenylpyruvate Dioxygenase (EC 1.13.11.27), encoded by eta:ETA_15010.
- NAD + CoA + Acetaldehyde ⇌ NADH + Acetyl-CoA + H+ in the cytosol. Acetaldehyde Dehydrogenase (Acetylating) (EC 1.2.1.10), encoded by cdc:CD196_1792 or cdc:CD196_2753 or cdc:CD196_0353.
- (5Z)-7-carboxy-3-oxohept-5-enoyl-CoA + CoA ⇌ 5-Carboxy-2-pentenoyl-CoA + Acetyl-CoA in the cytosol. 3-oxo-5,6-dehydrosuberyl-CoA thiolase (EC 2.3.1.16), encoded by nfa:NFA_41970.
- Caffeoyl-CoA + S-Adenosyl-L-methionine ⇌ Feruloyl-CoA + S-Adenosyl-homocysteine + H+ in the cytosol. Caffeoyl-CoA O-methyltransferase (EC 2.1.1.104), encoded by bce:BC4378.
- NADH + O2 + H+ + (E)-Cinnamate → cis-3-(3-Carboxyethenyl)-3,5-cyclohexadiene-1,2-diol + NAD in the cytosol. trans-Cinnamate,NADH:oxygen oxidoreductase (2,3-hydroxylating) (EC 1.14.12.19), encoded by mten:GWK48_09685.
- NADH + H+ + (E)-Cinnamate ⇌ Phenylpropanoate + NAD in the cytosol. Phenylpropanoate:NAD+ delta2-oxidoreductase (EC 1.3.1.31), encoded by tep:TepRe1_1798 or nth:Nther_1022 or twi:Thewi_0323.
- Phenylpropanoate + NADH + O2 + H+ → cis-3-(3-carboxyethyl)-3,5-cyclohexadiene-1,2-diol + NAD in the cytosol. 3-phenylpropanoate,NADH:oxygen oxidoreductase (2,3-hydroxylating) (EC 1.14.12.19), encoded by mten:GWK48_09685.
- 2-Oxepin-2(3H)-ylideneacetyl-CoA → 2-(1,2-Epoxy-1,2-dihydrophenyl)acetyl-CoA in the cytosol. 2-(1,2-Epoxy-1,2-Dihydrophenyl)Acetyl-Coa Isomerase (EC 5.3.3.18), encoded by nfa:NFA_41970.

Subsystem: Phenylalanine metabolism